Glutathione metabolism in Lacticaseibacillus rhamnosus
Subsystem of Lactobacillus rhamnosus strain Lrh43 (Tjmoutinho/Lactobacillus), a genome-scale metabolic model of Lacticaseibacillus rhamnosus. It holds 5 reactions and 10 genes.
The model file names no subsystems; reactions are grouped by the subsystem or pathway that their identifiers have in BiGG, VMH, KEGG or MetaCyc, so a group may be only a fragment of its pathway.

1. L-cysteinylglycine dipeptidase, EC 3.4.11.1, 3.4.11.2, 3.4.11.23
   H2O + Cys-Gly <=> Glycine + L-Cysteine  (cytosol)
   Genes: 47715_._175_._peg_._1650 or (47715_._175_._peg_._3077 or 47715_._175_._peg_._762 or 47715_._175_._peg_._868)

2. L-Glutamate:L-cysteine gamma-ligase (ADP-forming), EC 6.3.2.2
   ATP + L-Glutamate + L-Cysteine => ADP + Phosphate + H+ + gamma-Glutamylcysteine  (cytosol)
   Genes: 47715_._175_._peg_._1937 or 47715_._175_._peg_._2930 or 47715_._175_._peg_._665

3. glutathione gamma-glutamylaminopeptidase, EC 2.3.2.2, 3.4.19.13
   L-Glutamate + Cys-Gly => H2O + GSH  (cytosol)

4. Glutathione:hydrogen-peroxide oxidoreductase, EC 1.11.1.9
   H2O2 + 2 GSH => 2 H2O + Oxidized glutathione  (cytosol)
   Genes: 47715_._175_._peg_._1283 or 47715_._175_._peg_._1283

5. Thiosulfate:thiol sulfurtransferase, EC 2.8.1.3
   2 GSH + H2S2O3 <=> H+ + Sulfite + Oxidized glutathione + H2S  (cytosol)
   Genes: 47715_._175_._peg_._1935 or 47715_._175_._peg_._2137